SRR9275142.asm1 (Gibbons-Lab/2021_microbiome_course_data): Thiamine metabolism
Organism: an organism or community that the file does not name
4 reactions and 2 genes.
The model file names no subsystems; reactions are grouped by the subsystem or pathway that their identifiers have in BiGG, VMH, KEGG or MetaCyc, so a group may be only a fragment of its pathway.

1. 4 amino 5 hydroxymethyl 2 methylpyrimidine synthetase
   5-amino-1-(5-phospho-D-ribosyl)imidazole + 2 H+ -> 4-Amino-5-hydroxymethyl-2-methylpyrimidine + Glycolaldehyde + Phosphate  (cytosol)
   Genes: k141_13_12

2. Thiamin phosphatase, EC 3.1.3.2
   H2O + Thiamin monophosphate -> Phosphate + Thiamin  (cytosol)

3. Thiaminase, EC 3.5.99.2
   H2O + Thiamin -> 4-Amino-5-hydroxymethyl-2-methylpyrimidine + 4-Methyl-5-(2-hydroxyethyl)-thiazole + H+  (cytosol)

4. Thiazole synthesis from xylulose
   L-Cysteine + 1-deoxy-D-xylulose + Oxidized ferredoxin + L-Tyrosine -> 4-Hydroxy-benzyl alcohol + 4-Methyl-5-(2-hydroxyethyl)-thiazole + CO2 + Reduced ferredoxin + H2O + 2 H+ + Ammonium + Pyruvate  (cytosol)
   Genes: k141_21_116

Genes: k141_13_12, k141_21_116